One subsystem of Sorghum_bicolor_SEED_model (dengxiao01/model_contorl), a genome-scale metabolic model of Sorghum bicolor: 9 reactions and 13 genes.
The model file names no subsystems; reactions are grouped by the subsystem or pathway that their identifiers have in BiGG, VMH, KEGG or MetaCyc, so a group may be only a fragment of its pathway.

1. ATP:dephospho-CoA 3'-phosphotransferase, EC 2.7.1.24
   ATP + Dephospho-CoA -> ADP + CoA + H+  (peroxisome_0)
   Genes: Sobic.007G140300.1 or Sobic.003G161600.1

2. 5 10 Methylenetetrahydrofolate 3 methyl 2 oxobutanoate hydroxymethyltransferase, EC 2.1.2.11
   H2O + 3-Methyl-2-oxobutanoate + 5-10-Methylenetetrahydrofolate <-> Tetrahydrofolate + 2-Dehydropantoate  (cytosol_0)
   Genes: Sobic.003G011800.1 or Sobic.003G011600.1 or Sobic.003G011700.1

3. Pantoate NADP plus 2 oxidoreductase, EC 1.1.1.169
   NADP + Pantoate <-> NADPH + H+ + 2-Dehydropantoate  (cytosol_0)
   Genes: unknown gene

4. 5 10 Methylenetetrahydrofolate 3 methyl 2 oxobutanoate hydroxymethyltransferase m0, EC 2.1.2.11
   H2O + 3-Methyl-2-oxobutanoate + 5-10-Methylenetetrahydrofolate <-> Tetrahydrofolate + 2-Dehydropantoate  (mitochondria_0)
   Genes: Sobic.003G011800.1 or Sobic.003G011600.1 or Sobic.003G011700.1

5. ATP:pantothenate 4'-phosphotransferase, EC 2.7.1.33
   ATP + PAN -> ADP + H+ + 4-phosphopantothenate  (cytosol_0)
   Genes: Sobic.002G275700.1

6. 4 Phosphopantothenate L cysteine ligase, EC 6.3.2.5
   CTP + L-Cysteine + 4-phosphopantothenate -> PPi + CMP + 2 H+ + (R)-4'-Phosphopantothenoyl-L-cysteine  (cytosol_0)
   Genes: Sobic.004G189600.1

7. N-[(R)-4'-Phosphopantothenoyl]-L-cysteine carboxy-lyase, EC 4.1.1.36
   H+ + (R)-4'-Phosphopantothenoyl-L-cysteine -> CO2 + Phosphopantetheine  (cytosol_0)
   Genes: Sobic.006G039500.1 or Sobic.003G030200.1 or Sobic.010G074400.1 or Sobic.010G074700.1 or Sobic.010G074500.1

8. ATP:pantetheine-4'-phosphate adenylyltransferase, EC 2.7.7.3
   ATP + Phosphopantetheine <-> PPi + Dephospho-CoA  (cytosol_0)
   Genes: Sobic.004G032200.1

9. ATP:dephospho-CoA 3'-phosphotransferase, EC 2.7.1.24
   ATP + Dephospho-CoA -> ADP + CoA + H+  (cytosol_0)
   Genes: Sobic.007G140300.1 or Sobic.003G161600.1

Genes: Sobic.007G140300.1, Sobic.003G161600.1, Sobic.003G011800.1, Sobic.003G011600.1, Sobic.003G011700.1, Sobic.004G032200.1, Sobic.006G039500.1, Sobic.003G030200.1, Sobic.010G074400.1, Sobic.010G074700.1, Sobic.010G074500.1, Sobic.004G189600.1, Sobic.002G275700.1

Subsystem: Pantothenate and CoA biosynthesis